One subsystem of 28445.10 (emmamglass/ProbioticsAndWomensHealth), a genome-scale metabolic model of Mycobacterium intermedium: 7 reactions and 33 genes.
The model file names no subsystems; reactions are grouped by the subsystem or pathway that their identifiers have in BiGG, VMH, KEGG or MetaCyc, so a group may be only a fragment of its pathway.
The model names genes by KEGG entries, such as mhib:MHIB_29150. These are probably homologs, not this organism's own genes.

1. Androsta-1,4-Diene-3,17-Dione,Nadh:Oxygen Oxidoreductase (9Alpha-Hydroxylating), EC 1.14.13.142
   1,4-Androstadiene-3,17-dione + NADH + O2 + H+ => 9alpha-Hydroxyandrosta-1,4-diene-3,17-dione + H2O + NAD  (cytosol)
   Genes: mhib:MHIB_29150 or psim:KR76_27080 or mhas:MHAS_02573 or mpa:MAP_2377 or mit:OCO_05430 or mcht:MCHIJ_12540 or mmi:MMAR_1935 or aqs:DKK66_00835 or mjd:JDM601_3518 or mia:OCU_28620 or mmae:MMARE11_48810 or mfj:MFLOJ_50920

2. Cholesterol:oxygen oxidoreductase, EC 1.1.3.6
   Cholesterol + O2 => Cholestenone + H2O2  (cytosol)
   Genes: nfa:NFA_43500 or myn:MyAD_00355 or mfj:MFLOJ_23480

3. Cholesterol:Nad+ 3-Oxidoreductase, EC 1.1.1.145, 5.3.3.1
   NAD + Cholesterol <=> NADH + H+ + Cholestenone  (cytosol)
   Genes: mcv:BN43_30163

4. 3-Hydroxy-9,10-Secoandrosta-1,3,5(10)-Triene-9,17-Dione,Fmnh2:Oxygen Oxidoreductase, EC 1.14.14.12
   3-HSA + O2 + FMNH2 => H2O + FMN + 3,4-Dihydroxy-9,10-secoandrosta-1,3,5(10)-triene-9,17-dione  (cytosol)
   Genes: ssyi:EKG83_18725 or gbi:PG2T_04965 or mfj:MFLOJ_40680 or mav:MAV_0591 or mir:OCQ_20610 or mgo:AFA91_20495 or sro:Sros_2092 or salj:SMD11_0294 or mpa:MAP_1448c

5. 3,4-Dihydroxy-9,10-Secoandrosta-1,3,5(10)-Triene-9,17-Dione:Oxygen 4,5-Oxidoreductase (Decyclizing), EC 1.13.11.25
   3,4-Dihydroxy-9,10-secoandrosta-1,3,5(10)-triene-9,17-dione + O2 => 3-Hydroxy-5,9,17-trioxo-4,5:9,10-disecoandrosta-1(10),2-dien-4-oate + H+  (cytosol)
   Genes: mav:MAV_3021 or mshg:MSG_04561

6. 4,5:9,10-Diseco-3-Hydroxy-5,9,17-Trioxoandrosta-1(10),2-Diene-4-Oate Hydrolase ( (2Z,4Z)-2-Hydroxyhexa-2,4-Dienoate-Forming), EC 3.7.1.17
   H2O + 3-Hydroxy-5,9,17-trioxo-4,5:9,10-disecoandrosta-1(10),2-dien-4-oate => 3-[(3aS,4S,7aS)-7a-methyl-1,5-dioxo-octahydro-1H-inden-4-yl]propanoate + (2Z,4Z)-2-hydroxyhexa-2,4-dienoate + H+  (cytosol)
   Genes: mjd:JDM601_1132 or mmi:MMAR_5064

7. 5-androstene-3,17-dione delta5-delta4-isomerase, EC 5.3.3.1
   5-Androstene-3,17-dione <=> Androstenedione  (cytosol)
   Genes: mkn:MKAN_08100 or mhad:B586_05030 or mmal:CKJ54_02920 or blut:EW640_07445

Subsystem: Steroid degradation